KBase model GCF_000508245.1: Glycerophospholipid metabolism
Organism: Mycoplasma ovis str. Michigan
13 reactions and 1 gene.
The model file names no subsystems; reactions are grouped by the subsystem or pathway that their identifiers have in BiGG, VMH, KEGG or MetaCyc, so a group may be only a fragment of its pathway.

reaction | equation | compartment | EC | gene rule | PMID
sn-Glycerol-3-phosphate:NAD+ 2-oxidoreductase | NADH + H+ + Glycerone-phosphate -> NAD + Glycerol-3-phosphate | cytosol | 1.1.1.8, 1.1.1.94 | - | -
Phosphatidylglycerol synthase (n-C16:0) | Glycerol-3-phosphate + CDP-1,2-dihexadecanoylglycerol <-> CMP + Phosphatidylglycerophosphate dihexadecanoyl | cytosol | 2.7.8.5 | MR07_RS04095 | -
Phosphatidylglycerol synthase (n-C18:1) | Glycerol-3-phosphate + CDP-1,2-dioctadec-11-enoylglycerol <-> CMP + Phosphatidylglycerophosphate dioctadec-11-enoyl | cytosol | 2.7.8.5 | MR07_RS04095 | -
Phosphatidylglycerol synthase (n-C18:0) | Glycerol-3-phosphate + CDP-1,2-dioctadecanoylglycerol <-> CMP + Phosphatidylglycerophosphate dioctadecanoyl | cytosol | 2.7.8.5 | MR07_RS04095 | -
Phosphatidylglycerol synthase (n-C14:1) | Glycerol-3-phosphate + CDP-1,2-ditetradec-7-enoylglycerol <-> CMP + Phosphatidylglycerophosphate ditetradec-7-enoyl | cytosol | 2.7.8.5 | MR07_RS04095 | -
Phosphatidylglycerol synthase (n-C14:0) | Glycerol-3-phosphate + CDP-1,2-ditetradecanoylglycerol <-> CMP + Phosphatidylglycerophosphate ditetradecanoyl | cytosol | 2.7.8.5 | MR07_RS04095 | -
Phosphatidylglycerol synthase (n-C12:0) | Glycerol-3-phosphate + CDP-1,2-didodecanoylglycerol <-> CMP + Phosphatidylglycerophosphate didodecanoyl | cytosol | 2.7.8.5 | MR07_RS04095 | -
Phosphatidylglycerol synthase (n-C16:1) | Glycerol-3-phosphate + CDP-1,2-dihexadec-9-enoylglycerol <-> CMP + Phosphatidylglycerophosphate dihexadec-9-enoyl | cytosol | 2.7.8.5 | MR07_RS04095 | -
sn-Glycero-3-phosphoethanolamine glycerophosphohydrolase | H+ + Glycerol-3-phosphate + Aminoethanol -> H2O + Glycerophosphoethanolamine | cytosol | 3.1.4.2, 3.1.4.46 | - | -
Lysophospholipase L1 (2-acylglycerophosphoethanolamine, n-C18:1) (periplasm) | H+ + Glycerophosphoethanolamine + octadecenoate -> H2O + L-2-Lysophosphatidylethanolamine | cytosol | 3.1.1.5 | - | -
Phospholipase A2 (phosphatidylethanolamine, n-C18:0) (periplasm) | 3 H+ + ocdca + L-2-Lysophosphatidylethanolamine -> H2O + phosphatidylethanolamine dioctadecanoyl | cytosol | 3.1.1.4 | - | -
cardiolipin hydrolase (periplasm, n-C18:0) | 1,2-dioctadecanoyl-sn-glycerol 3-phosphate + Phosphatidylglycerol dioctadecanoyl -> H2O + cardiolipin tetraoctadecanoyl | cytosol | - | - | -
cardiolipin synthase (periplasmic, n-C18:0) | Glycerol + cardiolipin tetraoctadecanoyl -> 2 Phosphatidylglycerol dioctadecanoyl | cytosol | - | - | -